One subsystem of 658086.0 (lanl/friendlyNets), a genome-scale metabolic model of Lachnospiraceae bacterium 3_1_57FAA_CT1: 16 reactions and 24 genes.
The model file names no subsystems; reactions are grouped by the subsystem or pathway that their identifiers have in BiGG, VMH, KEGG or MetaCyc, so a group may be only a fragment of its pathway.

1. N-Acetyl-D-glucosamine-6-phosphate amidohydrolase, EC 3.5.1.25
   N-Acetyl-D-glucosamine 6-phosphate + H2O <-> Acetate + D-Glucosamine phosphate  (cytosol)
   Genes: EGN46637.1

2. D-glucosamine-6-phosphate aminohydrolase (ketol isomerizing), EC 3.5.99.6
   H2O + D-Glucosamine phosphate -> NH3 + D-fructose-6-phosphate  (cytosol)
   Genes: EGN46638.1

3. D-Glucosamine 1-phosphate 1,6-phosphomutase, EC 5.4.2.10
   D-Glucosamine1-phosphate <-> D-Glucosamine phosphate  (cytosol)
   Genes: EPC05230.1 or EGN34666.1 or EGN42318.1

4. N-Acetyl-D-glucosamine 6-phosphate 2-epimerase, EC 5.1.3.9
   N-Acetyl-D-glucosamine 6-phosphate <-> N-Acetylmannosamine 6-phosphate  (cytosol)
   Genes: EGN47574.1 or EGN33252.1

5. UDP-N-acetylmuramate:NADP+ oxidoreductase, EC 1.1.1.158, 1.3.1.98
   NADP + UDP-MurNAc <-> UDP-N-acetylglucosamine enolpyruvate + NADPH + H+  (cytosol)
   Genes: EGN42120.1

6. chitobiose N-acetylglucosaminohydrolase, EC 3.2.1.52
   Chitobiose + H2O -> 2 N-Acetyl-D-glucosamine  (cytosol)
   Genes: EGN38637.1

7. Acetyl-CoA:D-glucosamine-1-phosphate N-acetyltransferase, EC 2.3.1.157
   D-Glucosamine1-phosphate + Acetyl-CoA -> N-Acetyl-D-glucosamine1-phosphate + CoA + H+  (cytosol)
   Genes: EGN40924.1

8. UTP:N-acetyl-alpha-D-glucosamine-1-phosphate uridylyltransferase, EC 2.7.7.23
   UTP + N-Acetyl-D-glucosamine1-phosphate -> PPi + UDP-N-acetylglucosamine  (cytosol)
   Genes: EGN40924.1

9. Phosphoenolpyruvate:UDP-N-acetyl-D-glucosamine 1-carboxyvinyl-transferase, EC 2.5.1.7
   UDP-N-acetylglucosamine + Phosphoenolpyruvate -> Phosphate + UDP-N-acetylglucosamine enolpyruvate  (cytosol)
   Genes: EGN41074.1 or EGN47602.2

10. UDP-N-acetyl-D-glucosamine:NAD+ 6-oxidoreductase, EC 1.1.1.136
   H2O + 2 NAD + UDP-N-acetylglucosamine <-> UDP-N-acetyl-D-glucosaminouronate + 2 NADH + 3 H+  (cytosol)
   Genes: EGN41903.2

11. UDP-N-acetyl-D-glucosamine 4-epimerase, EC 5.1.3.2, 5.1.3.7
   UDP-N-acetylglucosamine -> UDP-N-acetyl-D-galactosamine  (cytosol)

12. UDP-N-acetyl-D-glucosamine 2-epimerase, EC 5.1.3.14
   UDP-N-acetylglucosamine -> UDP-N-acetyl-D-mannosamine  (cytosol)

13. N-Acetylneuraminate pyruvate-lyase (N-acetyl-D-mannosamine-forming), EC 2.7.1.59, 4.1.3.3, 4.2.1.66
   Neu5Ac <-> N-Acetyl-D-mannosamine + Pyruvate  (cytosol)
   Genes: EGN41420.1 or EGN33254.1 or EGN30203.1 or EGN47579.1

14. phosphoenolpyruvate:N-acetyl-D-mannosamine C-(1-carboxyvinyl)transferase (phosphate-hydrolysing, 2-carboxy-2-oxoethyl-forming), EC 2.5.1.56, 4.1.3.19
   H2O + Phosphoenolpyruvate + N-Acetyl-D-mannosamine -> Phosphate + Neu5Ac  (cytosol)
   Genes: EGN41926.1 or EGN41046.1

15. CTP:N-acetylneuraminate cytidylyltransferase, EC 2.7.7.43
   CTP + Neu5Ac -> CMP-N-acetylneuraminate + PPi + H+  (cytosol)
   Genes: EGN41923.1 or EGN42213.1

16. ATP:N-acyl-D-mannosamine 6-phosphotransferase, EC 2.7.1.60
   ATP + N-Acetyl-D-mannosamine -> N-Acetylmannosamine 6-phosphate + ADP + H+  (cytosol)
   Genes: EPC05212.1 or EGN41360.1 or EGN47572.1

Subsystem: Amino sugar and nucleotide sugar metabolism